One subsystem of 32022.895 (emmamglass/Bacterial_Pathogens_GENRE_Database), a genome-scale metabolic model of Campylobacter jejuni subsp. jejuni: 11 reactions and 19 genes.
The model file names no subsystems; reactions are grouped by the subsystem or pathway that their identifiers have in BiGG, VMH, KEGG or MetaCyc, so a group may be only a fragment of its pathway.
Identifiers like cjj:CJJ81176_1366 are KEGG genes, often of other species, which seem to stand in for this genome's matching genes.

1. Fumarate Hydratase, EC 4.2.1.2
   L-Malate ⇌ Fumarate + H2O  (cytosol)
   Genes: cjj:CJJ81176_1366 or ccv:CCV52592_0433

2. Complex_II, EC 1.3.5.1
   Succinate + Q ⇌ QH2 + Fumarate  (cytosol)
   Genes: cln:UPTC3659_0419 or cje:Cj0408 or cje:Cj0410 or cjy:QZ67_00412 or cjp:A911_02130 or cjs:CJS3_0427 or cjl:PJ17_02165

3. Malate Dehydrogenase (Nad), EC 1.1.1.299, 1.1.1.37
   NAD + L-Malate ⇌ Oxaloacetate + NADH + H+  (cytosol)
   Genes: cje:Cj0532

4. Citrate Synthase, EC 2.3.3.1, 2.3.3.16, 2.3.3.3
   H2O + Acetyl-CoA + Oxaloacetate → Citrate + CoA + H+  (cytosol)
   Genes: sat:SYN_02536 or cje:Cj1682c

5. Aconitate Hydratase, EC 4.2.1.3, 4.2.1.4
   Citrate ⇌ H2O + cis-Aconitate  (cytosol)
   Genes: cjy:QZ67_00903

6. Aconitate Hydratase, Cytoplasmic, Putative / Citrate Hydro-Lyase/Aconitase, Putative, EC 4.2.1.3
   cis-Aconitate + H2O ⇌ Isocitrate  (cytosol)
   Genes: cjy:QZ67_00903

7. Isocitrate:Nadp+ Oxidoreductase, EC 1.1.1.42
   Isocitrate + NADP ⇌ NADPH + H+ + Oxalosuccinate  (cytosol)
   Genes: cjs:CJS3_0521

8. IDH (ambiguous), EC 1.1.1.42, 4.1.1.-
   Oxalosuccinate + H+ → CO2 + 2-Oxoglutarate  (cytosol)
   Genes: cjs:CJS3_0521

9. (S)-Malate:(acceptor) oxidoreductase, EC 1.1.5.4
   L-Malate + A ⇌ Oxaloacetate + AH2  (cytosol)
   Genes: cje:Cj0393c

10. Succinate Thiokinase, EC 6.2.1.5
   ATP + CoA + Succinate ⇌ ADP + Phosphate + Succinyl-CoA  (cytosol)
   Genes: cje:Cj0533 or cji:CJSA_0501

11. Pyruvic Carboxylase, EC 6.4.1.1
   ATP + Pyruvate + H2CO3 → ADP + Phosphate + Oxaloacetate + H+  (cytosol)
   Genes: cjs:CJS3_0975 or cje:Cj1037c

Subsystem: Citrate cycle (TCA cycle)